One subsystem of Model Exported from COBRA Toolbox (Ampholyt/ppa-yli-comparison), a genome-scale metabolic model of Yarrowia lipolytica CLIB122: 26 reactions and 17 genes.

- H2O + D-erythrose 4-phosphate + phosphoenolpyruvate -> 7-phospho-2-dehydro-3-deoxy-D-arabino-heptonic acid + phosphate in the cytoplasm. 2-deoxy-D-arabino-heptulosonate 7-phosphate synthetase, encoded by YALI0B20020g or YALI0C06952g. Closed in the default model.
- H2O + D-erythrose 4-phosphate + phosphoenolpyruvate -> phosphate + 7-phospho-2-dehydro-3-deoxy-D-arabino-heptonic acid in the cytoplasm. 3-deoxy-D-arabino-heptulosonate 7-phosphate synthetase, encoded by YALI0B20020g or YALI0C06952g.
- 7-phospho-2-dehydro-3-deoxy-D-arabino-heptonic acid -> phosphate + 3-dehydroquinate in the cytoplasm. 3-dehydroquinate synthase, encoded by YALI0F12639g.
- 3-dehydroquinate -> H2O + 3-dehydroshikimate in the cytoplasm. 3-dehydroquinate dehydratase, encoded by YALI0F12639g.
- H+_p+1 + NADPH + 3-dehydroshikimate -> NADP(+) + shikimate in the cytoplasm. shikimate dehydrogenase, encoded by YALI0F12639g.
- NADP(+) + prephenate -> NADPH + CO2 + 3-(4-hydroxyphenyl)pyruvate in the cytoplasm. prephenate dehydrogenase (NADP), encoded by YALI0F17644g.
- L-glutamate + 3-(4-hydroxyphenyl)pyruvate <-> 2-oxoglutarate + L-tyrosine in the cytoplasm. tyrosine transaminase, encoded by YALI0E20977g.
- 2-oxoglutarate + L-phenylalanine <-> L-glutamate + keto-phenylpyruvate in the cytoplasm. phenylalanine transaminase, encoded by YALI0E20977g.
- pyruvate + L-phenylalanine <-> L-alanine + keto-phenylpyruvate in the cytoplasm. phenylalanine transaminase, encoded by YALI0C05258g.
- L-alanine + 3-(4-hydroxyphenyl)pyruvate <-> pyruvate + L-tyrosine in the cytoplasm. tyrosine transaminase, encoded by YALI0C05258g.
- L-tryptophan + keto-phenylpyruvate -> L-phenylalanine + indole-3-pyruvate in the cytoplasm. tryptophan transaminase, encoded by YALI0C05258g.
- oxygen + 3-(4-hydroxyphenyl)pyruvate -> CO2 + homogentisate in the cytoplasm. 4-hydroxyphenylpyruvate dioxygenase, encoded by YALI0B21846g.
- oxygen + homogentisate -> H+_p+1 + 4-maleyl-acetoacetate in the cytoplasm. homogentisate 1,2-dioxygenase, no gene assigned.
- H+_p+1 + 1-(2-carboxyphenylamino)-1-deoxy-D-ribulose 5-phosphate -> H2O + CO2 + 1-C-(indol-3-yl)glycerol 3-phosphate in the cytoplasm. indole-3-glycerol-phosphate synthase, encoded by YALI0D11110g.
- L-serine + 1-C-(indol-3-yl)glycerol 3-phosphate -> H2O + glyceraldehyde 3-phosphate + L-tryptophan in the cytoplasm. tryptophan synthase (indoleglycerol phosphate), encoded by YALI0F24893g.
- H+_p+1 + prephenate -> H2O + CO2 + keto-phenylpyruvate in the cytoplasm. prephenate dehydratase, encoded by YALI0B17336g.
- 4-maleyl-acetoacetate <-> 4-fumaryl-acetoacetate in the cytoplasm. maleylacetoacetate isomerase, no gene assigned.
- H2O + 4-fumaryl-acetoacetate -> H+_p+1 + fumarate + acetoacetate in the cytoplasm. fumarylacetoacetase, no gene assigned.
- ATP + shikimate -> H+_p+1 + 3-phosphoshikimic acid + ADP in the cytoplasm. shikimate kinase, encoded by YALI0F12639g.
- phosphoenolpyruvate + 3-phosphoshikimic acid -> phosphate + 5-O-(1-carboxyvinyl)-3-phosphoshikimic acid in the cytoplasm. 3-phosphoshikimate 1-carboxyvinyltransferase, encoded by YALI0F12639g.
- 5-O-(1-carboxyvinyl)-3-phosphoshikimic acid -> phosphate + chorismate in the cytoplasm. chorismate synthase, encoded by YALI0D17930g.
- chorismate + L-glutamine -> pyruvate + H+_p+1 + L-glutamate + anthranilate in the cytoplasm. anthranilate synthase, encoded by YALI0E14751g and YALI0D11110g.
- PRPP + anthranilate -> diphosphate + N-(5-phospho-beta-D-ribosyl)anthranilate in the cytoplasm. anthranilate phosphoribosyltransferase, encoded by YALI0D27170g.
- N-(5-phospho-beta-D-ribosyl)anthranilate -> 1-(2-carboxyphenylamino)-1-deoxy-D-ribulose 5-phosphate in the cytoplasm. phosphoribosylanthranilate isomerase, encoded by YALI0B07667g.
- chorismate -> prephenate in the cytoplasm. chorismate mutase, encoded by YALI0E17479g.
- L-glutamate + 3-(4-hydroxyphenyl)pyruvate -> 2-oxoglutarate + L-tyrosine in the cytoplasm. tyrosine transaminase, encoded by YALI0B02178g or YALI0F29337g.

Genes: YALI0B20020g, YALI0C06952g, YALI0F12639g, YALI0D27170g, YALI0E14751g, YALI0D11110g, YALI0E17479g, YALI0D17930g, YALI0E20977g, YALI0B07667g, YALI0B17336g, YALI0F17644g, YALI0F24893g, YALI0B02178g, YALI0F29337g, YALI0C05258g, YALI0B21846g

Subsystem: Phenylalanine, tyrosine and tryptophan biosynthesis